Biosynthesis of secondary metabolites in Saccharomyces cerevisiae S288C (part 3 of 4)
Subsystem of The Consensus Genome-Scale Metabolic Model of Yeast (hongzhonglu/yeast_GEM_multi_omics_analysis), a genome-scale metabolic model of Saccharomyces cerevisiae S288C. It holds 605 reactions and 293 genes.

345. B-hydroxyacyl-CoA dehydratase (trans-icos-2-enoyl-CoA), EC 4.2.1.134
   3-hydroxyicosanoyl-CoA <-> H2O + trans-icos-2-enoyl-CoA  (endoplasmic reticulum membrane)
   Genes: PHS1 [YJL097W]

346. trans-2-enoyl-CoA reductase (n-C20:0CoA), EC 1.3.1.93
   H+ + NADPH + trans-icos-2-enoyl-CoA -> icosanoyl-CoA + NADP(+)  (endoplasmic reticulum membrane)
   Genes: TSC13 [YDL015C]

347. elongase II or III (3-oxodocosanoyl-CoA), EC 2.3.1.199
   malonyl-CoA + H+ + icosanoyl-CoA -> CO2 + CoA + 3-oxodocosanoyl-CoA  (endoplasmic reticulum membrane)
   Genes: ELO2 [YCR034W] or ELO3 [YLR372W]

348. B-ketoacyl-CoA reductase (3-hydroxydocosanoyl-CoA), EC 1.1.1.330
   H+ + 3-oxodocosanoyl-CoA + NADPH -> NADP(+) + 3-hydroxydocosanoyl-CoA  (endoplasmic reticulum membrane)
   Genes: IFA38 [YBR159W]

349. B-hydroxyacyl-CoA dehydratase (trans-docos-2-enoyl-CoA), EC 4.2.1.134
   3-hydroxydocosanoyl-CoA <-> H2O + trans-docos-2-enoyl-CoA  (endoplasmic reticulum membrane)
   Genes: PHS1 [YJL097W]

350. trans-2-enoyl-CoA reductase (n-C22:0CoA), EC 1.3.1.93
   H+ + NADPH + trans-docos-2-enoyl-CoA -> docosanoyl-CoA + NADP(+)  (endoplasmic reticulum membrane)
   Genes: TSC13 [YDL015C]

351. elongase II or III (3-oxotetracosanoyl-CoA), EC 2.3.1.199
   malonyl-CoA + H+ + docosanoyl-CoA -> CO2 + CoA + 3-oxotetracosanoyl-CoA  (endoplasmic reticulum membrane)
   Genes: ELO2 [YCR034W] or ELO3 [YLR372W]

352. B-ketoacyl-CoA reductase (3-hydroxytetracosanoyl-CoA), EC 1.1.1.330
   H+ + 3-oxotetracosanoyl-CoA + NADPH -> NADP(+) + 3-hydroxytetracosanoyl-CoA  (endoplasmic reticulum membrane)
   Genes: IFA38 [YBR159W]

353. B-hydroxyacyl-CoA dehydratase (trans-tetracos-2-enoyl-CoA), EC 4.2.1.134
   3-hydroxytetracosanoyl-CoA <-> H2O + trans-tetracos-2-enoyl-CoA  (endoplasmic reticulum membrane)
   Genes: PHS1 [YJL097W]

354. trans-2-enoyl-CoA reductase (n-C24:0CoA), EC 1.3.1.93
   H+ + NADPH + trans-tetracos-2-enoyl-CoA -> tetracosanoyl-CoA + NADP(+)  (endoplasmic reticulum membrane)
   Genes: TSC13 [YDL015C]

355. elongase III (3-oxohexacosanoyl-CoA), EC 2.3.1.199
   malonyl-CoA + H+ + tetracosanoyl-CoA -> CO2 + CoA + 3-oxohexacosanoyl-CoA  (endoplasmic reticulum membrane)
   Genes: ELO3 [YLR372W]

356. B-ketoacyl-CoA reductase ((S)-3-hydroxyhexacosanoyl-CoA), EC 1.1.1.330
   H+ + 3-oxohexacosanoyl-CoA + NADPH -> NADP(+) + (S)-3-hydroxyhexacosanoyl-CoA  (endoplasmic reticulum membrane)
   Genes: IFA38 [YBR159W]

357. B-hydroxyacyl-CoA dehydratase (trans-hexacos-2-enoyl-CoA), EC 4.2.1.134
   (S)-3-hydroxyhexacosanoyl-CoA <-> H2O + trans-hexacos-2-enoyl-CoA  (endoplasmic reticulum membrane)
   Genes: PHS1 [YJL097W]

358. trans-2-enoyl-CoA reductase (n-C26:0CoA), EC 1.3.1.93
   H+ + NADPH + trans-hexacos-2-enoyl-CoA -> NADP(+) + hexacosanoyl-CoA  (endoplasmic reticulum membrane)
   Genes: TSC13 [YDL015C]

359. glycerol-3-phosphate acyltransferase (18:0), ER membrane, EC 2.3.1.15, 2.3.1.42
   stearoyl-CoA + glycerol 3-phosphate -> CoA + 1-acyl-sn-glycerol 3-phosphate (18:0)  (endoplasmic reticulum membrane)
   Genes: GPT2 [YKR067W]

360. 1-acyl-sn-glycerol-3-phosphate acyltransferase (1-18:0, 2-16:1), ER membrane, EC 2.3.1.23, 2.3.1.51
   palmitoleoyl-CoA(4-) + 1-acyl-sn-glycerol 3-phosphate (18:0) -> CoA + phosphatidate (1-18:0, 2-16:1)  (endoplasmic reticulum membrane)
   Genes: ALE1 [YOR175C]

361. PA phosphatase (1-18:0, 2-16:1), ER membrane, EC 3.1.3.4
   H2O + phosphatidate (1-18:0, 2-16:1) -> phosphate + diglyceride (1-18:0, 2-16:1)  (endoplasmic reticulum membrane)
   Genes: PAH1 [YMR165C]

362. DAG kinase (1-18:0, 2-16:1), ER membrane, EC 2.7.1.174
   diglyceride (1-18:0, 2-16:1) + CTP -> H+ + phosphatidate (1-18:0, 2-16:1) + CDP  (endoplasmic reticulum membrane)
   Genes: DGK1 [YOR311C]

363. CDP-diacylglycerol synthase (1-18:0, 2-16:1), ER membrane, EC 2.7.7.41
   H+ + phosphatidate (1-18:0, 2-16:1) + CTP <-> diphosphate + CDP-diacylglycerol (1-18:0, 2-16:1)  (endoplasmic reticulum membrane)
   Genes: CDS1 [YBR029C]

364. PS synthase (1-18:0, 2-16:1), ER membrane, EC 2.7.8.8
   CDP-diacylglycerol (1-18:0, 2-16:1) + L-serine -> H+ + CMP + phosphatidyl-L-serine (1-18:0, 2-16:1)  (endoplasmic reticulum membrane)
   Genes: CHO1 [YER026C]

365. ethanolaminephosphotransferase (1-18:0, 2-16:1), ER membrane, EC 2.7.8.1, 2.7.8.2
   diglyceride (1-18:0, 2-16:1) + CDP-ethanolamine -> H+ + CMP + phosphatidylethanolamine (1-18:0, 2-16:1)  (endoplasmic reticulum membrane)
   Genes: EPT1 [YHR123W]

366. PE methyltransferase (1-18:0, 2-16:1), ER membrane, EC 2.1.1.17, 2.1.1.71
   S-adenosyl-L-methionine + phosphatidylethanolamine (1-18:0, 2-16:1) -> H+ + S-adenosyl-L-homocysteine + phosphatidyl-N-methylethanolamine (1-18:0, 2-16:1)  (endoplasmic reticulum membrane)
   Genes: CHO2 [YGR157W] or OPI3 [YJR073C]

367. phosphatidyl-N-methylethanolamine methyltransferase (1-18:0, 2-16:1), ER membrane, EC 2.1.1.17, 2.1.1.71
   S-adenosyl-L-methionine + phosphatidyl-N-methylethanolamine (1-18:0, 2-16:1) -> H+ + S-adenosyl-L-homocysteine + phosphatidyl-N,N-dimethylethanolamine (1-18:0, 2-16:1)  (endoplasmic reticulum membrane)
   Genes: OPI3 [YJR073C]

368. phosphatidyl-N,N-dimethylethanolamine methyltransferase (1-18:0, 2-16:1), ER membrane, EC 2.1.1.17, 2.1.1.71
   S-adenosyl-L-methionine + phosphatidyl-N,N-dimethylethanolamine (1-18:0, 2-16:1) -> H+ + S-adenosyl-L-homocysteine + phosphatidylcholine (1-18:0, 2-16:1)  (endoplasmic reticulum membrane)
   Genes: OPI3 [YJR073C]

369. cholinephosphotransferase (1-18:0, 2-16:1), ER membrane, EC 2.7.8.1, 2.7.8.2
   diglyceride (1-18:0, 2-16:1) + CDP-choline -> H+ + CMP + phosphatidylcholine (1-18:0, 2-16:1)  (endoplasmic reticulum membrane)
   Genes: EPT1 [YHR123W] or CPT1 [YNL130C]

370. 1-acyl-sn-glycerol-3-phosphate acyltransferase (1-18:0, 2-18:1), ER membrane, EC 2.3.1.23, 2.3.1.51
   oleoyl-CoA + 1-acyl-sn-glycerol 3-phosphate (18:0) -> CoA + phosphatidate (1-18:0, 2-18:1)  (endoplasmic reticulum membrane)
   Genes: SLC1 [YDL052C] or ALE1 [YOR175C]

371. PA phosphatase (1-18:0, 2-18:1), ER membrane, EC 3.1.3.4
   H2O + phosphatidate (1-18:0, 2-18:1) -> phosphate + diglyceride (1-18:0, 2-18:1)  (endoplasmic reticulum membrane)
   Genes: PAH1 [YMR165C]

372. DAG kinase (1-18:0, 2-18:1), ER membrane, EC 2.7.1.174
   diglyceride (1-18:0, 2-18:1) + CTP -> H+ + phosphatidate (1-18:0, 2-18:1) + CDP  (endoplasmic reticulum membrane)
   Genes: DGK1 [YOR311C]

373. CDP-diacylglycerol synthase (1-18:0, 2-18:1), ER membrane, EC 2.7.7.41
   H+ + phosphatidate (1-18:0, 2-18:1) + CTP <-> diphosphate + CDP-diacylglycerol (1-18:0, 2-18:1)  (endoplasmic reticulum membrane)
   Genes: CDS1 [YBR029C]

374. PS synthase (1-18:0, 2-18:1), ER membrane, EC 2.7.8.8
   CDP-diacylglycerol (1-18:0, 2-18:1) + L-serine -> H+ + CMP + phosphatidyl-L-serine (1-18:0, 2-18:1)  (endoplasmic reticulum membrane)
   Genes: CHO1 [YER026C]

375. ethanolaminephosphotransferase (1-18:0, 2-18:1), ER membrane, EC 2.7.8.1, 2.7.8.2
   diglyceride (1-18:0, 2-18:1) + CDP-ethanolamine -> H+ + CMP + phosphatidylethanolamine (1-18:0, 2-18:1)  (endoplasmic reticulum membrane)
   Genes: EPT1 [YHR123W]

376. PE methyltransferase (1-18:0, 2-18:1), ER membrane, EC 2.1.1.17, 2.1.1.71
   S-adenosyl-L-methionine + phosphatidylethanolamine (1-18:0, 2-18:1) -> H+ + S-adenosyl-L-homocysteine + phosphatidyl-N-methylethanolamine (1-18:0, 2-18:1)  (endoplasmic reticulum membrane)
   Genes: CHO2 [YGR157W] or OPI3 [YJR073C]

377. phosphatidyl-N-methylethanolamine methyltransferase (1-18:0, 2-18:1), ER membrane, EC 2.1.1.17, 2.1.1.71
   S-adenosyl-L-methionine + phosphatidyl-N-methylethanolamine (1-18:0, 2-18:1) -> H+ + S-adenosyl-L-homocysteine + phosphatidyl-N,N-dimethylethanolamine (1-18:0, 2-18:1)  (endoplasmic reticulum membrane)
   Genes: OPI3 [YJR073C]

378. phosphatidyl-N,N-dimethylethanolamine methyltransferase (1-18:0, 2-18:1), ER membrane, EC 2.1.1.17, 2.1.1.71
   S-adenosyl-L-methionine + phosphatidyl-N,N-dimethylethanolamine (1-18:0, 2-18:1) -> H+ + S-adenosyl-L-homocysteine + phosphatidylcholine (1-18:0, 2-18:1)  (endoplasmic reticulum membrane)
   Genes: OPI3 [YJR073C]

379. cholinephosphotransferase (1-18:0, 2-18:1), ER membrane, EC 2.7.8.1, 2.7.8.2
   diglyceride (1-18:0, 2-18:1) + CDP-choline -> H+ + CMP + phosphatidylcholine (1-18:0, 2-18:1)  (endoplasmic reticulum membrane)
   Genes: EPT1 [YHR123W] or CPT1 [YNL130C]

380. dihydroxyacetone phosphate acyltransferase (18:0), ER membrane, EC 2.3.1.15, 2.3.1.42
   stearoyl-CoA + dihydroxyacetone phosphate -> CoA + acylglycerone phosphate (18:0)  (endoplasmic reticulum membrane)
   Genes: GPT2 [YKR067W]

381. glycerol-3-phosphate acyltransferase (16:0), ER membrane, EC 2.3.1.15, 2.3.1.42
   palmitoyl-CoA + glycerol 3-phosphate -> CoA + 1-acyl-sn-glycerol 3-phosphate (16:0)  (endoplasmic reticulum membrane)
   Genes: SCT1 [YBL011W] or GPT2 [YKR067W]

382. 1-acyl-sn-glycerol-3-phosphate acyltransferase (1-16:0, 2-16:1), ER membrane, EC 2.3.1.23, 2.3.1.51
   palmitoleoyl-CoA(4-) + 1-acyl-sn-glycerol 3-phosphate (16:0) -> CoA + phosphatidate (1-16:0, 2-16:1)  (endoplasmic reticulum membrane)
   Genes: ALE1 [YOR175C]

383. PA phosphatase (1-16:0, 2-16:1), ER membrane, EC 3.1.3.4
   H2O + phosphatidate (1-16:0, 2-16:1) -> phosphate + diglyceride (1-16:0, 2-16:1)  (endoplasmic reticulum membrane)
   Genes: PAH1 [YMR165C]

384. DAG kinase (1-16:0, 2-16:1), ER membrane, EC 2.7.1.174
   diglyceride (1-16:0, 2-16:1) + CTP -> H+ + phosphatidate (1-16:0, 2-16:1) + CDP  (endoplasmic reticulum membrane)
   Genes: DGK1 [YOR311C]

385. CDP-diacylglycerol synthase (1-16:0, 2-16:1), ER membrane, EC 2.7.7.41
   H+ + phosphatidate (1-16:0, 2-16:1) + CTP <-> diphosphate + CDP-diacylglycerol (1-16:0, 2-16:1)  (endoplasmic reticulum membrane)
   Genes: CDS1 [YBR029C]

386. PS synthase (1-16:0, 2-16:1), ER membrane, EC 2.7.8.8
   CDP-diacylglycerol (1-16:0, 2-16:1) + L-serine -> H+ + CMP + phosphatidyl-L-serine (1-16:0, 2-16:1)  (endoplasmic reticulum membrane)
   Genes: CHO1 [YER026C]

387. ethanolaminephosphotransferase (1-16:0, 2-16:1), ER membrane, EC 2.7.8.1, 2.7.8.2
   diglyceride (1-16:0, 2-16:1) + CDP-ethanolamine -> H+ + CMP + phosphatidylethanolamine (1-16:0, 2-16:1)  (endoplasmic reticulum membrane)
   Genes: EPT1 [YHR123W]

388. PE methyltransferase (1-16:0, 2-16:1), ER membrane, EC 2.1.1.17, 2.1.1.71
   phosphatidylethanolamine (1-16:0, 2-16:1) + S-adenosyl-L-methionine -> H+ + S-adenosyl-L-homocysteine + phosphatidyl-N-methylethanolamine (1-16:0, 2-16:1)  (endoplasmic reticulum membrane)
   Genes: CHO2 [YGR157W] or OPI3 [YJR073C]

389. phosphatidyl-N-methylethanolamine methyltransferase (1-16:0, 2-16:1), ER membrane, EC 2.1.1.17, 2.1.1.71
   S-adenosyl-L-methionine + phosphatidyl-N-methylethanolamine (1-16:0, 2-16:1) -> H+ + S-adenosyl-L-homocysteine + phosphatidyl-N,N-dimethylethanolamine (1-16:0, 2-16:1)  (endoplasmic reticulum membrane)
   Genes: OPI3 [YJR073C]

390. phosphatidyl-N,N-dimethylethanolamine methyltransferase (1-16:0, 2-16:1), ER membrane, EC 2.1.1.17, 2.1.1.71
   S-adenosyl-L-methionine + phosphatidyl-N,N-dimethylethanolamine (1-16:0, 2-16:1) -> H+ + S-adenosyl-L-homocysteine + phosphatidylcholine (1-16:0, 2-16:1)  (endoplasmic reticulum membrane)
   Genes: OPI3 [YJR073C]

391. cholinephosphotransferase (1-16:0, 2-16:1), ER membrane, EC 2.7.8.1, 2.7.8.2
   diglyceride (1-16:0, 2-16:1) + CDP-choline -> H+ + CMP + phosphatidylcholine (1-16:0, 2-16:1)  (endoplasmic reticulum membrane)
   Genes: EPT1 [YHR123W] or CPT1 [YNL130C]

392. 1-acyl-sn-glycerol-3-phosphate acyltransferase (1-16:0, 2-18:1), ER membrane, EC 2.3.1.23, 2.3.1.51
   oleoyl-CoA + 1-acyl-sn-glycerol 3-phosphate (16:0) -> CoA + phosphatidate (1-16:0, 2-18:1)  (endoplasmic reticulum membrane)
   Genes: SLC1 [YDL052C] or ALE1 [YOR175C]

393. PA phosphatase (1-16:0, 2-18:1), ER membrane, EC 3.1.3.4
   H2O + phosphatidate (1-16:0, 2-18:1) -> phosphate + diglyceride (1-16:0, 2-18:1)  (endoplasmic reticulum membrane)
   Genes: PAH1 [YMR165C]

394. DAG kinase (1-16:0, 2-18:1), ER membrane, EC 2.7.1.174
   diglyceride (1-16:0, 2-18:1) + CTP -> H+ + phosphatidate (1-16:0, 2-18:1) + CDP  (endoplasmic reticulum membrane)
   Genes: DGK1 [YOR311C]

395. CDP-diacylglycerol synthase (1-16:0, 2-18:1), ER membrane, EC 2.7.7.41
   H+ + phosphatidate (1-16:0, 2-18:1) + CTP <-> diphosphate + CDP-diacylglycerol (1-16:0, 2-18:1)  (endoplasmic reticulum membrane)
   Genes: CDS1 [YBR029C]

396. PS synthase (1-16:0, 2-18:1), ER membrane, EC 2.7.8.8
   CDP-diacylglycerol (1-16:0, 2-18:1) + L-serine -> H+ + CMP + phosphatidyl-L-serine (1-16:0, 2-18:1)  (endoplasmic reticulum membrane)
   Genes: CHO1 [YER026C]

397. ethanolaminephosphotransferase (1-16:0, 2-18:1), ER membrane, EC 2.7.8.1, 2.7.8.2
   diglyceride (1-16:0, 2-18:1) + CDP-ethanolamine -> H+ + CMP + phosphatidylethanolamine (1-16:0, 2-18:1)  (endoplasmic reticulum membrane)
   Genes: EPT1 [YHR123W]

398. PE methyltransferase (1-16:0, 2-18:1), ER membrane, EC 2.1.1.17, 2.1.1.71
   S-adenosyl-L-methionine + phosphatidylethanolamine (1-16:0, 2-18:1) -> H+ + S-adenosyl-L-homocysteine + phosphatidyl-N-methylethanolamine (1-16:0, 2-18:1)  (endoplasmic reticulum membrane)
   Genes: CHO2 [YGR157W] or OPI3 [YJR073C]

399. phosphatidyl-N-methylethanolamine methyltransferase (1-16:0, 2-18:1), ER membrane, EC 2.1.1.17, 2.1.1.71
   S-adenosyl-L-methionine + phosphatidyl-N-methylethanolamine (1-16:0, 2-18:1) -> H+ + S-adenosyl-L-homocysteine + phosphatidyl-N,N-dimethylethanolamine (1-16:0, 2-18:1)  (endoplasmic reticulum membrane)
   Genes: OPI3 [YJR073C]

400. phosphatidyl-N,N-dimethylethanolamine methyltransferase (1-16:0, 2-18:1), ER membrane, EC 2.1.1.17, 2.1.1.71
   S-adenosyl-L-methionine + phosphatidyl-N,N-dimethylethanolamine (1-16:0, 2-18:1) -> H+ + S-adenosyl-L-homocysteine + phosphatidylcholine (1-16:0, 2-18:1)  (endoplasmic reticulum membrane)
   Genes: OPI3 [YJR073C]

401. cholinephosphotransferase (1-16:0, 2-18:1), ER membrane, EC 2.7.8.1, 2.7.8.2
   diglyceride (1-16:0, 2-18:1) + CDP-choline -> H+ + CMP + phosphatidylcholine (1-16:0, 2-18:1)  (endoplasmic reticulum membrane)
   Genes: EPT1 [YHR123W] or CPT1 [YNL130C]

402. dihydroxyacetone phosphate acyltransferase (16:0), ER membrane, EC 2.3.1.15, 2.3.1.42
   palmitoyl-CoA + dihydroxyacetone phosphate -> CoA + acylglycerone phosphate (16:0)  (endoplasmic reticulum membrane)
   Genes: SCT1 [YBL011W] or GPT2 [YKR067W]

403. peroxisomal acyl-CoA thioesterase (16:1), EC 3.1.2.2
   H2O + palmitoleoyl-CoA(4-) -> CoA + H+ + palmitoleate  (peroxisome)
   Genes: TES1 [YJR019C]

404. peroxisomal acyl-CoA thioesterase (18:1), EC 3.1.2.2
   H2O + oleoyl-CoA -> CoA + H+ + oleate  (peroxisome)
   Genes: TES1 [YJR019C]

405. acyl-CoA oxidase (palmitoleoyl-CoA), EC 1.3.3.6
   oxygen + palmitoleoyl-CoA(4-) -> hydrogen peroxide + trans-2,cis-9-hexadecadienoyl-CoA  (peroxisome)
   Genes: POX1 [YGL205W]

406. acyl-CoA oxidase (oleoyl-CoA), EC 1.3.3.6
   oleoyl-CoA + oxygen -> hydrogen peroxide + trans-2,cis-9-octadecadienoyl-CoA  (peroxisome)
   Genes: POX1 [YGL205W]

407. acetyl-CoA C-acyltransferase (acetyl-CoA), EC 2.3.1.16
   CoA + acetoacetyl-CoA -> 2 acetyl-CoA  (peroxisome)
   Genes: POT1 [YIL160C]

408. acetyl-CoA C-acyltransferase (butanoyl-CoA), EC 2.3.1.16
   CoA + 3-oxohexanoyl-CoA -> acetyl-CoA + butanoyl-CoA  (peroxisome)
   Genes: POT1 [YIL160C]

409. peroxisomal acyl-CoA thioesterase (4:0), EC 3.1.2.2
   H2O + butanoyl-CoA -> CoA + H+ + butyrate  (peroxisome)
   Genes: TES1 [YJR019C]

410. acyl-CoA oxidase (butanoyl-CoA), EC 1.3.3.6
   oxygen + butanoyl-CoA -> hydrogen peroxide + but-2-enoyl-CoA  (peroxisome)
   Genes: POX1 [YGL205W]

411. acetyl-CoA C-acyltransferase (hexanoyl-CoA), EC 2.3.1.16
   CoA + 3-oxooctanoyl-CoA -> acetyl-CoA + hexanoyl-CoA  (peroxisome)
   Genes: POT1 [YIL160C]

412. peroxisomal acyl-CoA thioesterase (6:0), EC 3.1.2.2
   H2O + hexanoyl-CoA -> CoA + H+ + hexanoate  (peroxisome)
   Genes: TES1 [YJR019C]

413. acyl-CoA oxidase (hexanoyl-CoA), EC 1.3.3.6
   oxygen + hexanoyl-CoA -> hydrogen peroxide + trans-hex-2-enoyl-CoA  (peroxisome)
   Genes: POX1 [YGL205W]

414. acetyl-CoA C-acyltransferase (stearoyl-CoA), EC 2.3.1.16
   CoA + 3-oxoicosanoyl-CoA -> acetyl-CoA + stearoyl-CoA  (peroxisome)
   Genes: POT1 [YIL160C]

415. acyl-CoA oxidase (octadecanoyl-CoA), EC 1.3.3.6
   oxygen + stearoyl-CoA -> hydrogen peroxide + trans-octadec-2-enoyl-CoA  (peroxisome)
   Genes: POX1 [YGL205W]

416. peroxisomal acyl-CoA thioesterase, EC 3.1.2.2
   H2O + stearoyl-CoA -> CoA + H+ + stearate  (peroxisome)
   Genes: TES1 [YJR019C]

417. acetyl-CoA C-acyltransferase (icosanoyl-CoA), EC 2.3.1.16
   CoA + 3-oxodocosanoyl-CoA -> acetyl-CoA + icosanoyl-CoA  (peroxisome)
   Genes: POT1 [YIL160C]

418. acyl-CoA oxidase (icosanoyl-CoA), EC 1.3.3.6
   oxygen + icosanoyl-CoA -> hydrogen peroxide + trans-icos-2-enoyl-CoA  (peroxisome)
   Genes: POX1 [YGL205W]

419. acetyl-CoA C-acyltransferase (docosanoyl-CoA), EC 2.3.1.16
   CoA + 3-oxotetracosanoyl-CoA -> acetyl-CoA + docosanoyl-CoA  (peroxisome)
   Genes: POT1 [YIL160C]

420. acyl-CoA oxidase (docosanoyl-CoA), EC 1.3.3.6
   oxygen + docosanoyl-CoA -> hydrogen peroxide + trans-docos-2-enoyl-CoA  (peroxisome)
   Genes: POX1 [YGL205W]

421. acetyl-CoA C-acyltransferase (cis-tetradec-7-enoyl-CoA), EC 2.3.1.16
   CoA + 3-oxo-cis-hexadec-9-enoyl-CoA -> acetyl-CoA + cis-tetradec-7-enoyl-CoA  (peroxisome)
   Genes: POT1 [YIL160C]

422. acyl-CoA oxidase (cis-tetradec-7-enoyl-CoA), EC 1.3.3.6
   oxygen + cis-tetradec-7-enoyl-CoA -> hydrogen peroxide + trans-2,cis-7-tetradecadienoyl-CoA  (peroxisome)
   Genes: POX1 [YGL205W]

423. acetyl-CoA C-acyltransferase (cis-dodec-5-enoyl-CoA), EC 2.3.1.16
   CoA + 3-oxo-cis-tetradec-7-enoyl-CoA -> acetyl-CoA + cis-dodec-5-enoyl-CoA  (peroxisome)
   Genes: POT1 [YIL160C]

424. acyl-CoA oxidase (cis-dodec-5-enoyl-CoA), EC 1.3.3.6
   oxygen + cis-dodec-5-enoyl-CoA -> hydrogen peroxide + trans-2,cis-5-dodecadienoyl-CoA  (peroxisome)
   Genes: POX1 [YGL205W]

425. acetyl-CoA C-acyltransferase (cis-dec-3-enoyl-CoA), EC 2.3.1.16
   CoA + 3-oxo-cis-dodec-5-enoyl-CoA -> acetyl-CoA + cis-dec-3-enoyl-CoA  (peroxisome)
   Genes: POT1 [YIL160C]

426. acetyl-CoA C-acyltransferase (cis-hexadec-7-enoyl-CoA), EC 2.3.1.16
   CoA + 3-oxo-cis-octadec-9-enoyl-CoA -> acetyl-CoA + cis-hexadec-7-enoyl-CoA  (peroxisome)
   Genes: POT1 [YIL160C]

427. acyl-CoA oxidase (cis-hexadec-7-enoyl-CoA), EC 1.3.3.6
   oxygen + cis-hexadec-7-enoyl-CoA -> hydrogen peroxide + trans-2,cis-7-hexadecadienoyl-CoA  (peroxisome)
   Genes: POX1 [YGL205W]

428. acetyl-CoA C-acyltransferase (cis-tetradec-5-enoyl-CoA), EC 2.3.1.16
   CoA + 3-oxo-cis-hexadec-7-enoyl-CoA -> acetyl-CoA + cis-tetradec-5-enoyl-CoA  (peroxisome)
   Genes: POT1 [YIL160C]

429. acyl-CoA oxidase (cis-tetradec-5-enoyl-CoA), EC 1.3.3.6
   oxygen + cis-tetradec-5-enoyl-CoA -> hydrogen peroxide + trans-2,cis-5-tetradecadienoyl-CoA  (peroxisome)
   Genes: POX1 [YGL205W]

430. acetyl-CoA C-acyltransferase (cis-dodec-3-enoyl-CoA), EC 2.3.1.16
   CoA + 3-oxo-cis-tetradec-5-enoyl-CoA -> acetyl-CoA + cis-dodec-3-enoyl-CoA  (peroxisome)
   Genes: POT1 [YIL160C]

431. glycerol-3-phosphate acyltransferase (16:1), ER membrane, EC 2.3.1.15, 2.3.1.42
   palmitoleoyl-CoA(4-) + glycerol 3-phosphate -> CoA + 1-acyl-sn-glycerol 3-phosphate (16:1)  (endoplasmic reticulum membrane)
   Genes: SCT1 [YBL011W] or GPT2 [YKR067W]

432. 1-acyl-sn-glycerol-3-phosphate acyltransferase (1-16:1, 2-16:1), ER membrane, EC 2.3.1.23, 2.3.1.51
   palmitoleoyl-CoA(4-) + 1-acyl-sn-glycerol 3-phosphate (16:1) -> CoA + phosphatidate (1-16:1, 2-16:1)  (endoplasmic reticulum membrane)
   Genes: ALE1 [YOR175C]

433. PA phosphatase (1-16:1, 2-16:1), ER membrane, EC 3.1.3.4
   H2O + phosphatidate (1-16:1, 2-16:1) -> phosphate + diglyceride (1-16:1, 2-16:1)  (endoplasmic reticulum membrane)
   Genes: PAH1 [YMR165C]

434. DAG kinase (1-16:1, 2-16:1), ER membrane, EC 2.7.1.174
   diglyceride (1-16:1, 2-16:1) + CTP -> H+ + phosphatidate (1-16:1, 2-16:1) + CDP  (endoplasmic reticulum membrane)
   Genes: DGK1 [YOR311C]

435. CDP-diacylglycerol synthase (1-16:1, 2-16:1), ER membrane, EC 2.7.7.41
   H+ + phosphatidate (1-16:1, 2-16:1) + CTP <-> diphosphate + CDP-diacylglycerol (1-16:1, 2-16:1)  (endoplasmic reticulum membrane)
   Genes: CDS1 [YBR029C]

436. PS synthase (1-16:1, 2-16:1), ER membrane, EC 2.7.8.8
   CDP-diacylglycerol (1-16:1, 2-16:1) + L-serine -> H+ + CMP + phosphatidyl-L-serine (1-16:1, 2-16:1)  (endoplasmic reticulum membrane)
   Genes: CHO1 [YER026C]

437. ethanolaminephosphotransferase (1-16:1, 2-16:1), ER membrane, EC 2.7.8.1, 2.7.8.2
   diglyceride (1-16:1, 2-16:1) + CDP-ethanolamine -> H+ + CMP + phosphatidylethanolamine (1-16:1, 2-16:1)  (endoplasmic reticulum membrane)
   Genes: EPT1 [YHR123W]

438. PE methyltransferase (1-16:1, 2-16:1), ER membrane, EC 2.1.1.17, 2.1.1.71
   S-adenosyl-L-methionine + phosphatidylethanolamine (1-16:1, 2-16:1) -> H+ + S-adenosyl-L-homocysteine + phosphatidyl-N-methylethanolamine (1-16:1, 2-16:1)  (endoplasmic reticulum membrane)
   Genes: CHO2 [YGR157W] or OPI3 [YJR073C]

439. phosphatidyl-N-methylethanolamine methyltransferase (1-16:1, 2-16:1), ER membrane, EC 2.1.1.17, 2.1.1.71
   S-adenosyl-L-methionine + phosphatidyl-N-methylethanolamine (1-16:1, 2-16:1) -> H+ + S-adenosyl-L-homocysteine + phosphatidyl-N,N-dimethylethanolamine (1-16:1, 2-16:1)  (endoplasmic reticulum membrane)
   Genes: OPI3 [YJR073C]

440. phosphatidyl-N,N-dimethylethanolamine methyltransferase (1-16:1, 2-16:1), ER membrane, EC 2.1.1.17, 2.1.1.71
   S-adenosyl-L-methionine + phosphatidyl-N,N-dimethylethanolamine (1-16:1, 2-16:1) -> H+ + S-adenosyl-L-homocysteine + phosphatidylcholine (1-16:1, 2-16:1)  (endoplasmic reticulum membrane)
   Genes: OPI3 [YJR073C]

441. cholinephosphotransferase (1-16:1, 2-16:1), ER membrane, EC 2.7.8.1, 2.7.8.2
   diglyceride (1-16:1, 2-16:1) + CDP-choline -> H+ + CMP + phosphatidylcholine (1-16:1, 2-16:1)  (endoplasmic reticulum membrane)
   Genes: EPT1 [YHR123W] or CPT1 [YNL130C]

442. 1-acyl-sn-glycerol-3-phosphate acyltransferase (1-16:1, 2-18:1), ER membrane, EC 2.3.1.23, 2.3.1.51
   oleoyl-CoA + 1-acyl-sn-glycerol 3-phosphate (16:1) -> CoA + phosphatidate (1-16:1, 2-18:1)  (endoplasmic reticulum membrane)
   Genes: SLC1 [YDL052C] or ALE1 [YOR175C]

443. PA phosphatase (1-16:1, 2-18:1), ER membrane, EC 3.1.3.4
   H2O + phosphatidate (1-16:1, 2-18:1) -> phosphate + diglyceride (1-16:1, 2-18:1)  (endoplasmic reticulum membrane)
   Genes: PAH1 [YMR165C]

444. DAG kinase (1-16:1, 2-18:1), ER membrane, EC 2.7.1.174
   diglyceride (1-16:1, 2-18:1) + CTP -> H+ + phosphatidate (1-16:1, 2-18:1) + CDP  (endoplasmic reticulum membrane)
   Genes: DGK1 [YOR311C]

445. CDP-diacylglycerol synthase (1-16:1, 2-18:1), ER membrane, EC 2.7.7.41
   H+ + phosphatidate (1-16:1, 2-18:1) + CTP <-> diphosphate + CDP-diacylglycerol (1-16:1, 2-18:1)  (endoplasmic reticulum membrane)
   Genes: CDS1 [YBR029C]

446. PS synthase (1-16:1, 2-18:1), ER membrane, EC 2.7.8.8
   CDP-diacylglycerol (1-16:1, 2-18:1) + L-serine -> H+ + CMP + phosphatidyl-L-serine (1-16:1, 2-18:1)  (endoplasmic reticulum membrane)
   Genes: CHO1 [YER026C]

447. ethanolaminephosphotransferase (1-16:1, 2-18:1), ER membrane, EC 2.7.8.1, 2.7.8.2
   diglyceride (1-16:1, 2-18:1) + CDP-ethanolamine -> H+ + CMP + phosphatidylethanolamine (1-16:1, 2-18:1)  (endoplasmic reticulum membrane)
   Genes: EPT1 [YHR123W]

448. PE methyltransferase (1-16:1, 2-18:1), ER membrane, EC 2.1.1.17, 2.1.1.71
   S-adenosyl-L-methionine + phosphatidylethanolamine (1-16:1, 2-18:1) -> H+ + S-adenosyl-L-homocysteine + phosphatidyl-N-methylethanolamine (1-16:1, 2-18:1)  (endoplasmic reticulum membrane)
   Genes: CHO2 [YGR157W] or OPI3 [YJR073C]

449. phosphatidyl-N-methylethanolamine methyltransferase (1-16:1, 2-18:1), ER membrane, EC 2.1.1.17, 2.1.1.71
   S-adenosyl-L-methionine + phosphatidyl-N-methylethanolamine (1-16:1, 2-18:1) -> H+ + S-adenosyl-L-homocysteine + phosphatidyl-N,N-dimethylethanolamine (1-16:1, 2-18:1)  (endoplasmic reticulum membrane)
   Genes: OPI3 [YJR073C]

450. phosphatidyl-N,N-dimethylethanolamine methyltransferase (1-16:1, 2-18:1), ER membrane, EC 2.1.1.17, 2.1.1.71
   S-adenosyl-L-methionine + phosphatidyl-N,N-dimethylethanolamine (1-16:1, 2-18:1) -> H+ + S-adenosyl-L-homocysteine + phosphatidylcholine (1-16:1, 2-18:1)  (endoplasmic reticulum membrane)
   Genes: OPI3 [YJR073C]

451. cholinephosphotransferase (1-16:1, 2-18:1), ER membrane, EC 2.7.8.1, 2.7.8.2
   diglyceride (1-16:1, 2-18:1) + CDP-choline -> H+ + CMP + phosphatidylcholine (1-16:1, 2-18:1)  (endoplasmic reticulum membrane)
   Genes: EPT1 [YHR123W] or CPT1 [YNL130C]

452. glycerol-3-phosphate acyltransferase (18:1), ER membrane, EC 2.3.1.15, 2.3.1.42
   oleoyl-CoA + glycerol 3-phosphate -> CoA + 1-acyl-sn-glycerol 3-phosphate (18:1)  (endoplasmic reticulum membrane)
   Genes: GPT2 [YKR067W]

453. 1-acyl-sn-glycerol-3-phosphate acyltransferase (1-18:1, 2-16:1), ER membrane, EC 2.3.1.23, 2.3.1.51
   palmitoleoyl-CoA(4-) + 1-acyl-sn-glycerol 3-phosphate (18:1) -> CoA + phosphatidate (1-18:1, 2-16:1)  (endoplasmic reticulum membrane)
   Genes: ALE1 [YOR175C]

454. PA phosphatase (1-18:1, 2-16:1), ER membrane, EC 3.1.3.4
   H2O + phosphatidate (1-18:1, 2-16:1) -> phosphate + diglyceride (1-18:1, 2-16:1)  (endoplasmic reticulum membrane)
   Genes: PAH1 [YMR165C]

455. DAG kinase (1-18:1, 2-16:1), ER membrane, EC 2.7.1.174
   diglyceride (1-18:1, 2-16:1) + CTP -> H+ + phosphatidate (1-18:1, 2-16:1) + CDP  (endoplasmic reticulum membrane)
   Genes: DGK1 [YOR311C]

456. CDP-diacylglycerol synthase (1-18:1, 2-16:1), ER membrane, EC 2.7.7.41
   H+ + phosphatidate (1-18:1, 2-16:1) + CTP <-> diphosphate + CDP-diacylglycerol (1-18:1, 2-16:1)  (endoplasmic reticulum membrane)
   Genes: CDS1 [YBR029C]

457. PS synthase (1-18:1, 2-16:1), ER membrane, EC 2.7.8.8
   CDP-diacylglycerol (1-18:1, 2-16:1) + L-serine -> H+ + CMP + phosphatidyl-L-serine (1-18:1, 2-16:1)  (endoplasmic reticulum membrane)
   Genes: CHO1 [YER026C]

458. ethanolaminephosphotransferase (1-18:1, 2-16:1), ER membrane, EC 2.7.8.1, 2.7.8.2
   diglyceride (1-18:1, 2-16:1) + CDP-ethanolamine -> H+ + CMP + phosphatidylethanolamine (1-18:1, 2-16:1)  (endoplasmic reticulum membrane)
   Genes: EPT1 [YHR123W]

459. PE methyltransferase (1-18:1, 2-16:1), ER membrane, EC 2.1.1.17, 2.1.1.71
   S-adenosyl-L-methionine + phosphatidylethanolamine (1-18:1, 2-16:1) -> H+ + S-adenosyl-L-homocysteine + phosphatidyl-N-methylethanolamine (1-18:1, 2-16:1)  (endoplasmic reticulum membrane)
   Genes: CHO2 [YGR157W] or OPI3 [YJR073C]

460. phosphatidyl-N-methylethanolamine methyltransferase (1-18:1, 2-16:1), ER membrane, EC 2.1.1.17, 2.1.1.71
   S-adenosyl-L-methionine + phosphatidyl-N-methylethanolamine (1-18:1, 2-16:1) -> H+ + S-adenosyl-L-homocysteine + phosphatidyl-N,N-dimethylethanolamine (1-18:1, 2-16:1)  (endoplasmic reticulum membrane)
   Genes: OPI3 [YJR073C]

461. phosphatidyl-N,N-dimethylethanolamine methyltransferase (1-18:1, 2-16:1), ER membrane, EC 2.1.1.17, 2.1.1.71
   S-adenosyl-L-methionine + phosphatidyl-N,N-dimethylethanolamine (1-18:1, 2-16:1) -> H+ + S-adenosyl-L-homocysteine + phosphatidylcholine (1-18:1, 2-16:1)  (endoplasmic reticulum membrane)
   Genes: OPI3 [YJR073C]

462. cholinephosphotransferase (1-18:1, 2-16:1), ER membrane, EC 2.7.8.1, 2.7.8.2
   diglyceride (1-18:1, 2-16:1) + CDP-choline -> H+ + CMP + phosphatidylcholine (1-18:1, 2-16:1)  (endoplasmic reticulum membrane)
   Genes: EPT1 [YHR123W] or CPT1 [YNL130C]

463. 1-acyl-sn-glycerol-3-phosphate acyltransferase (1-18:1, 2-18:1), ER membrane, EC 2.3.1.23, 2.3.1.51
   oleoyl-CoA + 1-acyl-sn-glycerol 3-phosphate (18:1) -> CoA + phosphatidate (1-18:1, 2-18:1)  (endoplasmic reticulum membrane)
   Genes: SLC1 [YDL052C] or ALE1 [YOR175C]

464. PA phosphatase (1-18:1, 2-18:1), ER membrane, EC 3.1.3.4
   H2O + phosphatidate (1-18:1, 2-18:1) -> phosphate + diglyceride (1-18:1, 2-18:1)  (endoplasmic reticulum membrane)
   Genes: PAH1 [YMR165C]

465. DAG kinase (1-18:1, 2-18:1), ER membrane, EC 2.7.1.174
   diglyceride (1-18:1, 2-18:1) + CTP -> H+ + phosphatidate (1-18:1, 2-18:1) + CDP  (endoplasmic reticulum membrane)
   Genes: DGK1 [YOR311C]

466. CDP-diacylglycerol synthase (1-18:1, 2-18:1), ER membrane, EC 2.7.7.41
   H+ + phosphatidate (1-18:1, 2-18:1) + CTP <-> diphosphate + CDP-diacylglycerol (1-18:1, 2-18:1)  (endoplasmic reticulum membrane)
   Genes: CDS1 [YBR029C]

467. PS synthase (1-18:1, 2-18:1), ER membrane, EC 2.7.8.8
   CDP-diacylglycerol (1-18:1, 2-18:1) + L-serine -> H+ + CMP + phosphatidyl-L-serine (1-18:1, 2-18:1)  (endoplasmic reticulum membrane)
   Genes: CHO1 [YER026C]

468. ethanolaminephosphotransferase (1-18:1, 2-18:1), ER membrane, EC 2.7.8.1, 2.7.8.2
   diglyceride (1-18:1, 2-18:1) + CDP-ethanolamine -> H+ + CMP + phosphatidylethanolamine (1-18:1, 2-18:1)  (endoplasmic reticulum membrane)
   Genes: EPT1 [YHR123W]

469. PE methyltransferase (1-18:1, 2-18:1), ER membrane, EC 2.1.1.17, 2.1.1.71
   S-adenosyl-L-methionine + phosphatidylethanolamine (1-18:1, 2-18:1) -> H+ + S-adenosyl-L-homocysteine + phosphatidyl-N-methylethanolamine (1-18:1, 2-18:1)  (endoplasmic reticulum membrane)
   Genes: CHO2 [YGR157W] or OPI3 [YJR073C]

470. phosphatidyl-N-methylethanolamine methyltransferase (1-18:1, 2-18:1), ER membrane, EC 2.1.1.17, 2.1.1.71
   S-adenosyl-L-methionine + phosphatidyl-N-methylethanolamine (1-18:1, 2-18:1) -> H+ + S-adenosyl-L-homocysteine + phosphatidyl-N,N-dimethylethanolamine (1-18:1, 2-18:1)  (endoplasmic reticulum membrane)
   Genes: OPI3 [YJR073C]

471. phosphatidyl-N,N-dimethylethanolamine methyltransferase (1-18:1, 2-18:1), ER membrane, EC 2.1.1.17, 2.1.1.71
   S-adenosyl-L-methionine + phosphatidyl-N,N-dimethylethanolamine (1-18:1, 2-18:1) -> H+ + S-adenosyl-L-homocysteine + phosphatidylcholine (1-18:1, 2-18:1)  (endoplasmic reticulum membrane)
   Genes: OPI3 [YJR073C]

472. cholinephosphotransferase (1-18:1, 2-18:1), ER membrane, EC 2.7.8.1, 2.7.8.2
   diglyceride (1-18:1, 2-18:1) + CDP-choline -> H+ + CMP + phosphatidylcholine (1-18:1, 2-18:1)  (endoplasmic reticulum membrane)
   Genes: EPT1 [YHR123W] or CPT1 [YNL130C]

473. dihydroxyacetone phosphate acyltransferase (16:1), ER membrane, EC 2.3.1.15, 2.3.1.42
   palmitoleoyl-CoA(4-) + dihydroxyacetone phosphate -> CoA + acylglycerone phosphate (16:1)  (endoplasmic reticulum membrane)
   Genes: SCT1 [YBL011W] or GPT2 [YKR067W]

474. dihydroxyacetone phosphate acyltransferase (18:1), ER membrane, EC 2.3.1.15, 2.3.1.42
   oleoyl-CoA + dihydroxyacetone phosphate -> CoA + acylglycerone phosphate (18:1)  (endoplasmic reticulum membrane)
   Genes: GPT2 [YKR067W]